AGORA 1.03 Streptococcus sanguinis SK36: CoA synthesis
Organism: Streptococcus sanguinis SK36
11 reactions and 11 genes.

- apoprotein + Coenzyme A → acyl carrier protein + proton + adenosine 3,5-bismonophosphate(4-) in the cytosol. acyl-carrier protein synthase (EC 2.7.8.7), encoded by g.1182.peg.1516 or g.1182.peg.2221.
- ATP + (R)-Pantothenate → D-4-Phosphopantothenate + ADP + proton in the cytosol. Pantothenate Kinase (EC 2.7.1.33), encoded by 388919.8.peg.924.
- D-4-Phosphopantothenate + ATP + L-cysteine → N-((R)-4-Phosphopantothenoyl)-L-cysteine + AMP + proton + Diphosphate in the cytosol. Phosphopantothenate-Cysteine Ligase (EC 6.3.2, 6.3.2.5), encoded by 388919.8.peg.1076.
- N-((R)-4-Phosphopantothenoyl)-L-cysteine + proton → carbon dioxide + Pantetheine 4-phosphate in the cytosol. Phosphopantothenoylcysteine Decarboxylase (EC 4.1.1.36), encoded by 388919.8.peg.1077.
- ATP + proton + Pantetheine 4-phosphate → Dephospho-CoA + Diphosphate in the cytosol. Phosphopantetheine Adenylyltransferase (Ec 2.7.7.3), encoded by 388919.8.peg.564.
- ATP + Dephospho-CoA → ADP + Coenzyme A + proton in the cytosol. Dephospho Coenzyme A Kinase (EC 2.7.1.24), encoded by 388919.8.peg.1424.
- ATP + pantetheine ⇌ ADP + proton + Pantetheine 4-phosphate in the cytosol. ATP:Pantothenate 4-Phosphotransferase, encoded by g.1182.peg.2247.
- D-4-Phosphopantothenate + CTP + L-cysteine → N-((R)-4-Phosphopantothenoyl)-L-cysteine + CMP + proton + Diphosphate in the cytosol. (R)-4-Phosphopantothenate:L-Cysteine Ligase Ec:6.3.2.5, encoded by g.1182.peg.667.
- 2-Dehydropantoate ⇌ 3-methyl-2-oxobutanoate + formaldehyde in the cytosol. 2 dehydropantoate formaldehyde lyase 3 methyl 2 oxobutanoate forming, encoded by g.1182.peg.1943.
- 3-methyl-2-oxobutanoate + Water + 5,10-Methylenetetrahydrofolate → 2-Dehydropantoate + 5,6,7,8-Tetrahydrofolate in the cytosol. 3-methyl-2-oxobutanoate hydroxymethyltransferase (EC 2.1.2.11), encoded by g.1182.peg.1943.
- 2-Dehydropantoate + proton + Nicotinamide adenine dinucleotide phosphate - reduced ⇌ Nicotinamide adenine dinucleotide phosphate + (R)-Pantoate in the cytosol. 2 dehydropantoate 2 reductase, encoded by g.1182.peg.591.

Genes: g.1182.peg.1943, g.1182.peg.1516, g.1182.peg.2221, 388919.8.peg.1424, g.1182.peg.591, 388919.8.peg.924, 388919.8.peg.1077, 388919.8.peg.1076, 388919.8.peg.564, g.1182.peg.2247, g.1182.peg.667